beta-Alanine metabolism in Bacillus sp. FJAT-45037
Subsystem of 2011007.0 (lanl/friendlyNets), a genome-scale metabolic model of Bacillus sp. FJAT-45037. It holds 3 reactions and 6 genes.
The model file names no subsystems; reactions are grouped by the subsystem or pathway that their identifiers have in BiGG, VMH, KEGG or MetaCyc, so a group may be only a fragment of its pathway.

1. L-aspartate 1-carboxy-lyase (beta-alanine-forming), EC 4.1.1.11, 4.1.1.15
   L-Aspartate + H+ => beta-Alanine + CO2  (cytosol)
   Genes: WP_100372733.1

2. 3-aminopropanal:NAD+ oxidoreductase, EC 1.2.1.-, 1.2.1.19, 1.2.1.3
   NADH + 2 H+ + beta-Alanine <=> 3-Aminopropanal + H2O + NAD  (cytosol)
   Genes: WP_100371763.1 or WP_100372359.1 or WP_100372829.1 or WP_100374137.1

3. (R)-Pantoate:beta-alanine ligase (AMP-forming), EC 6.3.2.1
   ATP + beta-Alanine + Pantoate => PPi + AMP + 2 H+ + PAN  (cytosol)
   Genes: WP_100372732.1

Genes: WP_100372733.1, WP_100371763.1, WP_100372359.1, WP_100372829.1, WP_100374137.1, WP_100372732.1